Transport [c, lp] in Saccharomyces cerevisiae S288C
Subsystem of The Consensus Genome-Scale Metabolic Model of Yeast (hongzhonglu/digital_cell_course), a genome-scale metabolic model of Saccharomyces cerevisiae S288C. It holds 34 reactions.

- ergosterol [cytoplasm] ⇌ ergosterol [lipid particle]. ergosterol transport, no gene assigned. MetaNetX MNXR97950.
- H+ [cytoplasm] ⇌ H+ [lipid particle]. H+ diffusion, no gene assigned. MetaNetX MNXR100765.
- coenzyme A [cytoplasm] ⇌ coenzyme A [lipid particle]. coenzyme A: cytoplasm to LP, no gene assigned. PMID 22672422. KEGG R00197; MetaNetX MNXR138960. MetaNetX ID curated (PR #220)
- palmitate [cytoplasm] ⇌ palmitate [lipid particle]. hexadecanoate (n-C16:0) transport, cytoplasm-lipid particle, no gene assigned. MetaNetX MNXR99101.
- palmitoleate [cytoplasm] ⇌ palmitoleate [lipid particle]. hexadecenoate (n-C16:1) transport, cytoplasm-lipid particle, no gene assigned.
- stearate [cytoplasm] ⇌ stearate [lipid particle]. octadecanoate (n-C18:0) transport, cytoplasm-lipid particle, no gene assigned. MetaNetX MNXR99109.
- oleate [cytoplasm] ⇌ oleate [lipid particle]. octadecenoate (n-C18:1) transport, cytoplasm-lipid particle, no gene assigned. MetaNetX MNXR99110.
- lauroyl-CoA [cytoplasm] ⇌ lauroyl-CoA [lipid particle]. lauroyl-CoA transport, cytoplasm-lipid particle, no gene assigned.
- myristoyl-CoA [cytoplasm] ⇌ myristoyl-CoA [lipid particle]. myristoyl-CoA transport, cytoplasm-lipid particle, no gene assigned.
- palmitoyl-CoA [cytoplasm] ⇌ palmitoyl-CoA [lipid particle]. palmitoyl-CoA transport, cytoplasm-lipid particle, no gene assigned. MetaNetX MNXR103046.
- palmitoleoyl-CoA(4-) [cytoplasm] ⇌ palmitoleoyl-CoA(4-) [lipid particle]. palmitoleoyl-CoA transport, cytoplasm-lipid particle, no gene assigned.
- stearoyl-CoA [cytoplasm] ⇌ stearoyl-CoA [lipid particle]. stearoyl-CoA transport, cytoplasm-lipid particle, no gene assigned. MetaNetX MNXR104598.
- oleoyl-CoA [cytoplasm] ⇌ oleoyl-CoA [lipid particle]. oleoyl-CoA transport, cytoplasm-lipid particle, no gene assigned. MetaNetX MNXR128426.
- glycerol 3-phosphate [cytoplasm] ⇌ glycerol 3-phosphate [lipid particle]. glycerol 3-phosphate transport, cytoplasm-lipid particle, no gene assigned. MetaNetX MNXR100308.
- dihydroxyacetone phosphate [cytoplasm] ⇌ dihydroxyacetone phosphate [lipid particle]. dihydroxyacetone phosphate transport, cytoplasm-lipid particle, no gene assigned. MetaNetX MNXR97366.
- NADPH [cytoplasm] ⇌ NADPH [lipid particle]. NADPH transport, cytoplasm-lipid particle, no gene assigned. MetaNetX MNXR101894.
- NADP(+) [cytoplasm] ⇌ NADP(+) [lipid particle]. NADP(+) transport, cytoplasm-lipid particle, no gene assigned. MetaNetX MNXR101896.
- ATP [cytoplasm] ⇌ ATP [lipid particle]. ATP transport, cytoplasm-lipid particle, no gene assigned. MetaNetX MNXR96140.
- AMP [cytoplasm] ⇌ AMP [lipid particle]. AMP transport, cytoplasm-lipid particle, no gene assigned. MetaNetX MNXR95830.
- diphosphate [cytoplasm] ⇌ diphosphate [lipid particle]. diphosphate transport, cytoplasm-lipid particle, no gene assigned. MetaNetX MNXR103112.
- diglyceride (1-16:0, 2-16:1) [cytoplasm] ⇌ diglyceride (1-16:0, 2-16:1) [lipid particle]. diglyceride (1-16:0, 2-16:1) transport, cytoplasm-lipid particle, no gene assigned.
- diglyceride (1-16:1, 2-16:1) [cytoplasm] ⇌ diglyceride (1-16:1, 2-16:1) [lipid particle]. diglyceride (1-16:1, 2-16:1) transport, cytoplasm-lipid particle, no gene assigned.
- diglyceride (1-18:0, 2-16:1) [cytoplasm] ⇌ diglyceride (1-18:0, 2-16:1) [lipid particle]. diglyceride (1-18:0, 2-16:1) transport, cytoplasm-lipid particle, no gene assigned.
- diglyceride (1-18:1, 2-16:1) [cytoplasm] ⇌ diglyceride (1-18:1, 2-16:1) [lipid particle]. diglyceride (1-18:1, 2-16:1) transport, cytoplasm-lipid particle, no gene assigned.
- diglyceride (1-16:0, 2-18:1) [cytoplasm] ⇌ diglyceride (1-16:0, 2-18:1) [lipid particle]. diglyceride (1-16:0, 2-18:1) transport, cytoplasm-lipid particle, no gene assigned.
- diglyceride (1-16:1, 2-18:1) [cytoplasm] ⇌ diglyceride (1-16:1, 2-18:1) [lipid particle]. diglyceride (1-16:1, 2-18:1) transport, cytoplasm-lipid particle, no gene assigned.
- diglyceride (1-18:0, 2-18:1) [cytoplasm] ⇌ diglyceride (1-18:0, 2-18:1) [lipid particle]. diglyceride (1-18:0, 2-18:1) transport, cytoplasm-lipid particle, no gene assigned.
- diglyceride (1-18:1, 2-18:1) [cytoplasm] ⇌ diglyceride (1-18:1, 2-18:1) [lipid particle]. diglyceride (1-18:1, 2-18:1) transport, cytoplasm-lipid particle, no gene assigned.
- H2O [cytoplasm] ⇌ H2O [lipid particle]. H2O transport, cytoplasm-lipid particle, no gene assigned. MetaNetX MNXR98641.
- glycerol [lipid particle] ⇌ glycerol [cytoplasm]. glycerol transport, lipid particle-cytoplasm, no gene assigned. MetaNetX MNXR100343.
- docosanoyl-CoA [lipid particle] ⇌ docosanoyl-CoA [cytoplasm]. docosanoyl-CoA transport, lipid particle-cytoplasm, no gene assigned.
- tetracosanoyl-CoA [lipid particle] ⇌ tetracosanoyl-CoA [cytoplasm]. tetracosanoyl-CoA transport, lipid particle-cytoplasm, no gene assigned. MetaNetX MNXR137463.
- hexacosanoyl-CoA [lipid particle] ⇌ hexacosanoyl-CoA [cytoplasm]. hexacosanoyl-CoA transport, lipid particle-cytoplasm, no gene assigned. MetaNetX MNXR124347.
- farnesyl diphosphate [cytoplasm] ⇌ farnesyl diphosphate [lipid particle]. farnesyl diphosphate transport, no gene assigned. MetaNetX MNXR99646. added after Gapfilling (PR #185); seed:rxn13290; unknown transporter